GCF_000203855.3_ASM20385v3_genomic (zimmmermann-kogadeeva-group/GEMsembler): 3-hydroxypropanoate/4-hydroxybutanate cycle
Organism: an organism or community that the file does not name
6 reactions and 8 genes.

- 2 Acetyl-CoA <-> CoA + Acetoacetyl-CoA in the cytosol. Acetyl-CoA:acetyl-CoA C-acetyltransferase (EC 2.3.1.16, 2.3.1.9), no gene assigned. KEGG R00238; MetaNetX MNXR95194.
- Acetyl-CoA + Butyryl-CoA <-> CoA + 3-Oxohexanoyl-CoA in the cytosol. butanoyl-CoA:acetyl-CoA C-butanoyltransferase (EC 2.3.1.16, 2.3.1.9), no gene assigned. KEGG R01177; MetaNetX MNXR95196.
- Acetyl-CoA + carboxybiotin -> Malonyl-CoA + BIOT in the cytosol. Acetyl-CoA carbon-dioxide ligase (EC 2.1.3.15), encoded by NC_004567.2_1530521_1531228 and (NC_004567.2_1529746_1530510 or NC_004567.2_564959_565780) and NC_004567.2_563661_564989.
- H+ + NADPH + Succinyl-CoA <-> NADP + CoA + 4-Oxobutanoate in the cytosol. succinate-semialdehyde:NADP+ oxidoreductase (CoA-acylating) (EC 1.2.1.76), encoded by NC_004567.2_301528_300224.
- ATP + H2CO3 + Holo-[carboxylase] -> Phosphate + H+ + ADP + Carboxybiotin-carboxyl-carrier protein in the cytosol. biotin-carboxyl-carrier-protein:carbon-dioxide ligase (ADP-forming) (EC 6.3.4.14), encoded by NC_004567.2_1528329_1529678 or NC_004567.2_1930976_1929627 or NC_004567.2_563682_564989. KEGG R04385; MetaNetX MNXR96330.
- Acetyl-CoA + Carboxybiotin-carboxyl-carrier protein -> Malonyl-CoA + Holo-[carboxylase] in the cytosol. Acetyl-CoA:carbon-dioxide ligase (ADP-forming) (EC 2.1.3.15), encoded by NC_004567.2_1530521_1531228 and (NC_004567.2_1529746_1530510 or NC_004567.2_564959_565780) and NC_004567.2_563661_564989. KEGG R04386; MetaNetX MNXR95220.